Path2Models BMID000000141214: Terpenoid backbone biosynthesis
Organism: Amoebophilus asiaticus (strain 5a2)
2 reactions and 2 genes.
The model assigns no subsystems; reactions are grouped by the KEGG pathway of their KEGG reaction, so a group may be only a fragment of its pathway. Arrows are two-way because the pipeline did not curate directions.

reaction | equation | compartment | EC | gene rule | PMID
(2E,6E)-farnesyl-diphosphate:isopentenyl-diphosphate cistransferase (adding 8 isopentenyl units) | Farnesyl diphosphate + 8 Isopentenyl diphosphate <=> 8 diphosphate(3-) + Undecaprenyl diphosphate | intracellular | 2.5.1.31 | Aasi_0781 | -
(2E,6E)-farnesyl-diphosphate:isopentenyl-diphosphate farnesyltranstransferase (adding 5 isopentenyl units) | Farnesyl diphosphate + 5 Isopentenyl diphosphate <=> 5 diphosphate(3-) + all-trans-Octaprenyl diphosphate | intracellular | 2.5.1.90 | Aasi_0775 | -

Genes: Aasi_0781, Aasi_0775